One subsystem of HT29 (SysBioChalmers/EnzymeConstrained_humanModels), a genome-scale metabolic model of Homo sapiens: 21 reactions and 18 genes.

- AMP + phytanoyl-CoA + PPi <-> ATP + CoA + phytanic acid in the cytosol. HMR_3480 (EC 6.2.1.24), encoded by SLC27A2. PMID 11356164.
- AMP + phytanoyl-CoA + PPi <-> ATP + CoA + phytanic acid in the peroxisome. HMR_3482 (EC 6.2.1.24), encoded by SLC27A2. PMID 11356164, 10198260.
- AKG + O2 + phytanoyl-CoA -> 2-hydroxyphytanoyl-CoA + CO2 + succinate in the peroxisome. HMR_3484 (EC 1.14.11.18), encoded by PHYH. PMID 8954107, 16186124, 11555634.
- 2-hydroxyphytanoyl-CoA -> 2(S)-pristanal + formyl-CoA in the peroxisome. HMR_3486 (EC 4.1.-.-), encoded by HACL1. PMID 10468558, 9166898.
- 2(S)-pristanal + H2O + NAD+ -> (2R,6S,10S)-pristanate + 2 H+ + NADH in the peroxisome. HMR_3488 (EC 1.14.11.18), encoded by PHYH. PMID 9662422, 11356164.
- (2R,6S,10S)-pristanate + ATP + CoA <-> (2S)-pristanoyl-CoA + AMP + PPi in the peroxisome. HMR_3489 (EC 6.2.1.3), encoded by ACSL4 or ACOT2 or ACSL3 or SLC27A2 or ACSL1 or ACSL5. PMID 11356164.
- (2R)-pristanoyl-CoA <-> (2S)-pristanoyl-CoA in the peroxisome. Alpha-Methylacyl Coenzyme A Racemase (EC 5.1.99.4), encoded by AMACR. PMID 11060344, 11060359, 7649182.
- (2S)-pristanoyl-CoA + O2 -> H2O2 + trans-2,3-dehydropristanoyl-CoA in the peroxisome. HMR_3498 (EC 1.3.3.6), encoded by ACOX3 or ACOX1. PMID 11356164, 9271077, 8387517, 8943006, 15599942.
- H2O + trans-2,3-dehydropristanoyl-CoA -> 3-hydroxypristanoyl-CoA in the peroxisome. HMR_3501 (EC 4.2.1.17), encoded by HADHA and EHHADH and ECI1 and ECI2. PMID 11060359, 16385454, 8902629, 9089413.
- 3-hydroxypristanoyl-CoA + NAD+ -> 3-ketopristanoyl-CoA + H+ + NADH in the peroxisome. HMR_3503 (EC 1.1.1.35, 1.1.1.211), encoded by ACAA1 and EHHADH and HSD17B4. PMID 11060359, 16385454, 8902629, 9089413.
- 3-ketopristanoyl-CoA + CoA -> 4,8,12-trimethyltridecanoyl-CoA + propanoyl-CoA in the peroxisome. 4, 8, 12-Trimethyltridecanoyl Coenzyme A:Propanoyl Coenzyme A C2-4, 8, 12-Trimethyltridecanoyltransferase (EC 2.3.1.154), encoded by ACAA1 and MYO5B. PMID 10706581, 16685654.
- 4,8,12-trimethyltridecanoyl-CoA + O2 -> (4R,8R,12R)-trimethyl-(2E)-tridecenoyl-CoA + H2O2 in the peroxisome. HMR_3506 (EC 1.3.3.6), encoded by ACOX3 or ACOX1. PMID 11356164, 9271077, 9469587.
- (4R,8R,12R)-trimethyl-(2E)-tridecenoyl-CoA + H2O -> 3(R)-hydroxy-(4R,8R,12R)-trimethyl-tridecanoyl-CoA in the peroxisome. HMR_3508 (EC 4.2.1.17), encoded by HADHA and EHHADH and ECI1 and ECI2. PMID 11060359.
- 3(R)-hydroxy-(4R,8R,12R)-trimethyl-tridecanoyl-CoA + NAD+ -> 3-oxo-(4R,8R,12R)-trimethyl-tridecanoyl-CoA + H+ + NADH in the peroxisome. HMR_3509 (EC 1.1.1.35, 1.1.1.211), encoded by ACAA1 and EHHADH and HSD17B4. PMID 11060359.
- 3-oxo-(4R,8R,12R)-trimethyl-tridecanoyl-CoA + CoA -> (2R,6R,10R)-trimethyl-hendecanoyl-CoA + acetyl-CoA in the peroxisome. HMR_3510 (EC 2.3.1.16), encoded by ACAA1 and MYO5B. PMID 11060359.
- (2R,6R,10R)-trimethyl-hendecanoyl-CoA -> (2S,6R,10R)-trimethyl-hendecanoyl-CoA in the peroxisome. HMR_3511 (EC 5.1.99.4), encoded by AMACR. PMID 11060359.
- (2S,6R,10R)-trimethyl-hendecanoyl-CoA + O2 -> (2S,6R,10R)-trimethyl-(2E)-hendecenoyl-CoA + H2O2 in the peroxisome. HMR_3512 (EC 1.3.3.6), encoded by ACOX3 or ACOX1. PMID 11356164, 9271077.
- (2S,6R,10R)-trimethyl-(2E)-hendecenoyl-CoA + H2O -> 3(R)-hydroxy-(2S,6R,10)-trimethyl-hendecanoyl-CoA in the peroxisome. HMR_3513 (EC 4.2.1.17), encoded by HADHA and EHHADH and ECI1 and ECI2. PMID 11060359.
- 3(R)-hydroxy-(2S,6R,10)-trimethyl-hendecanoyl-CoA + NAD+ -> 3-oxo-(2S,6R,10R)-trimethyl-hendecanoyl-CoA + H+ + NADH in the peroxisome. HMR_3514 (EC 1.1.1.35, 1.1.1.211), encoded by ACAA1 and EHHADH and HSD17B4. PMID 11060359.
- 3-oxo-(2S,6R,10R)-trimethyl-hendecanoyl-CoA + CoA -> 4(R),8-dimethyl-nonanoyl-CoA + propanoyl-CoA in the peroxisome. HMR_3515 (EC 2.3.1.154), encoded by ACAA1 and MYO5B. PMID 11060359.
- (2R)-pristanoyl-CoA + AMP + PPi <-> ATP + CoA + pristanic acid in the peroxisome. HMR_3493 (EC 6.2.1.-), encoded by SLC27A2. PMID 11356164, 10198260.

Subsystem: Beta oxidation of phytanic acid (peroxisomal)